# Ribosome - Streptomyces sp. JL2001
KEGG pathway stjl03010
Organism: Streptomyces sp. JL2001 (Prokaryotes > Bacteria > Actinomycetota > Streptomyces)
Genes are placed on KEGG's reference pathway by orthology. The organism may not use every step.
Only part of this genome's gene assignments is listed here.
Class: Genetic Information Processing > Translation

Genes:
- rplJ (ACE1OA_14530): large subunit ribosomal protein L10 [K02864]
- rplK (ACE1OA_14540): large subunit ribosomal protein L11 [K02867]
- rplN (ACE1OA_14300): large subunit ribosomal protein L14 [K02874]
- rplO (ACE1OA_14255): large subunit ribosomal protein L15 [K02876]
- rplP (ACE1OA_14315): large subunit ribosomal protein L16 [K02878]
- rplR (ACE1OA_14270): large subunit ribosomal protein L18 [K02881]
- rplT (ACE1OA_28310): large subunit ribosomal protein L20 [K02887]
- rplU (ACE1OA_22890): large subunit ribosomal protein L21 [K02888]
- rplW (ACE1OA_14340): large subunit ribosomal protein L23 [K02892]
- rplX (ACE1OA_14295): large subunit ribosomal protein L24 [K02895]
- rpmA (ACE1OA_22895): large subunit ribosomal protein L27 [K02899]
- rpmB (ACE1OA_09960): large subunit ribosomal protein L28 [K02902]
- rpmC (ACE1OA_14310): large subunit ribosomal protein L29 [K02904]
- rplC (ACE1OA_14350): large subunit ribosomal protein L3 [K02906]
- rpmD (ACE1OA_14260): large subunit ribosomal protein L30 [K02907]
- ACE1OA_19040: type B 50S ribosomal protein L31 [K02909]
- rpmG (ACE1OA_14615): large subunit ribosomal protein L33 [K02913]
- rpmG (ACE1OA_19035): large subunit ribosomal protein L33 [K02913]
- rpmJ (ACE1OA_14230): large subunit ribosomal protein L36 [K02919]
- rplE (ACE1OA_14290): large subunit ribosomal protein L5 [K02931]
- rplI (ACE1OA_17355): large subunit ribosomal protein L9 [K02939]
- rpsA (ACE1OA_26200): small subunit ribosomal protein S1 [K02945]
- rpsL (ACE1OA_14395): small subunit ribosomal protein S12 [K02950]
- rpsQ (ACE1OA_14305): small subunit ribosomal protein S17 [K02961]
- rpsR (ACE1OA_17360): small subunit ribosomal protein S18 [K02963]
- rpsS (ACE1OA_14330): small subunit ribosomal protein S19 [K02965]
- rpsB (ACE1OA_09735): small subunit ribosomal protein S2 [K02967]
- rpsD (ACE1OA_28855): small subunit ribosomal protein S4 [K02986]
- rpsE (ACE1OA_14265): small subunit ribosomal protein S5 [K02988]
- rpsF (ACE1OA_17370): small subunit ribosomal protein S6 [K02990]
- rpsG (ACE1OA_14390): small subunit ribosomal protein S7 [K02992]
- rpsH (ACE1OA_14280): small subunit ribosomal protein S8 [K02994]
- rpsI (ACE1OA_14185): small subunit ribosomal protein S9 [K02996]
